Bacterial secretion system - Bacillus subtilis subsp. subtilis OH 131.1
KEGG pathway bsus03070
Organism: Bacillus subtilis subsp. subtilis OH 131.1 (Prokaryotes > Bacteria > Bacilli > Bacillus)
Genes are placed on KEGG's reference pathway by orthology. The organism may not use every step.
Class: Environmental Information Processing > Membrane transport

Gram-negative bacteria secrete a wide range of proteins whose functions include biogenesis of organelles, such as pilli and flagella, nutrient acquisition, virulence, and efflux of drugs and other toxins. Six distinct secretion systems have been shown to mediate protein export through the inner and outer membranes of Gram-negative bacteria. These pathways are highly conserved throughout the Gram-negative bacterial species. In Gram-positive bacteria, secreted proteins are commonly translocated across the single membrane by the Sec pathway or the two-arginine (Tat) pathway.

## Genes
- Q433_14905: preprotein translocase subunit SecD [K12257]
- Q433_00675: preprotein translocase subunit SecE [K03073]
- Q433_18450: preprotein translocase subunit SecG [K03075]
- Q433_00865: preprotein translocase subunit SecY [K03076]
- Q433_14935: preprotein translocase subunit YajC [K03210]
- Q433_13060: OxaA-like protein precursor [K03217]
- Q433_22615: YidC [K03217]
- Q433_19330: preprotein translocase subunit SecA [K03070; EC 7.4.2.8]
- Q433_09130: cell division protein FtsY [K03110]
- Q433_09145: signal recognition particle [K03106; EC 3.6.5.4]
- Q433_01610: preprotein translocase subunit TatA [K03116]
- Q433_03435: preprotein translocase subunit TatA [K03116]
- Q433_10455: preprotein translocase subunit TatA [K03116]
- Q433_01615: preprotein translocase subunit TatC [K03118]
- Q433_03440: preprotein translocase subunit TatC [K03118]
